One subsystem of 888727.210 (emmamglass/PATHGENN), a genome-scale metabolic model of Eubacterium sulci ATCC 35585: 8 reactions and 8 genes.
The model file names no subsystems; reactions are grouped by the subsystem or pathway that their identifiers have in BiGG, VMH, KEGG or MetaCyc, so a group may be only a fragment of its pathway.
The model names genes by KEGG entries, such as euu:ADJ67_02635. These are probably homologs, not this organism's own genes.

1. L-Lysine 2,3-aminomutase, EC 5.4.3.2
   L-Lysine <=> L-beta-Lysine  (cytosol)
   Genes: euu:ADJ67_02635

2. (3S)-3,6-Diaminohexanoate 5,6-aminomutase, EC 5.4.3.3
   L-beta-Lysine <=> (3S,5S)-3,5-Diaminocaproate  (cytosol)
   Genes: euu:ADJ67_02655 or euu:ADJ67_02650

3. L-erythro-3,5-diaminohexanoate:NAD+ oxidoreductase (deaminating), EC 1.4.1.11
   H2O + NAD + (3S,5S)-3,5-Diaminocaproate <=> (S)-5-Amino-3-oxohexanoate + NADH + NH3 + H+  (cytosol)
   Genes: euu:ADJ67_02630

4. D-2,6-Diaminohexanoic acid 5,6-aminomutase, EC 5.4.3.4
   D-Lysine <=> 2,5-Diaminohexanoate  (cytosol)
   Genes: euu:ADJ67_02655 or euu:ADJ67_02650

5. 2,5-Diaminohexanoate:NAD+ oxidoreductase (deaminating), EC 1.4.1.12
   H2O + NAD + 2,5-Diaminohexanoate <=> 2-Amino-5-oxohexanoate + NADH + NH3 + H+  (cytosol)
   Genes: euu:ADJ67_00765

6. 2,5-Diaminohexanoate:NADP+ oxidoreductase (deaminating), EC 1.4.1.12
   H2O + NADP + 2,5-Diaminohexanoate <=> NADPH + NH3 + H+ + 2-Amino-5-oxohexanoate  (cytosol)
   Genes: euu:ADJ67_00765

7. Butanoyl-CoA:acetoacetate CoA-transferase, EC 2.8.3.9
   Acetoacetate + Butyryl-CoA <=> Butyrate + Acetoacetyl-CoA  (cytosol)
   Genes: euu:ADJ67_02675 or euu:ADJ67_02670

8. L-3-Aminobutyryl-CoA ammonia-lyase, EC 4.3.1.14
   L-3-Aminobutyryl-CoA => NH3 + Crotonyl-CoA  (cytosol)
   Genes: euu:ADJ67_02620

Subsystem: Lysine degradation